superpathway of branched chain amino acid biosynthesis in Alistipes senegalensis
Subsystem of 1288121.0 (lanl/friendlyNets), a genome-scale metabolic model of Alistipes senegalensis. It holds 3 reactions.
The model file names no subsystems; reactions are grouped by the subsystem or pathway that their identifiers have in BiGG, VMH, KEGG or MetaCyc, so a group may be only a fragment of its pathway.

reaction | equation | compartment | EC | gene rule | PMID
rxn45899_c0 | L-Threonine -> 2-Aminobut-2-enoate + H2O | cytosol | - | - | -
rxn47659_c0 | 2-Aminobut-2-enoate -> 2-iminiobutanoate | cytosol | - | - | -
rxn43798_c0 | H2O + 2-iminiobutanoate -> NH3 + 2-Oxobutyrate | cytosol | 3.5.99.10 | - | -